A KEGG organism pathway
Organism: Hwangdonia lutea (Prokaryotes > Bacteria > Bacteroidota > Hwangdonia)
Derived from the reference map by orthology, which does not show that the pathway is active here.
Only part of this genome's gene assignments is listed here.

Reaction sequence 1 (genes listed for only part of it)
1) D-Fructose 6-phosphate + D-Glyceraldehyde 3-phosphate <=> D-Erythrose 4-phosphate + D-Xylulose 5-phosphate. Reaction R01067.
2) D-Erythrose 4-phosphate + D-Fructose 6-phosphate <=> Sedoheptulose 7-phosphate + D-Glyceraldehyde 3-phosphate. Sedoheptulose 7-phosphate + D-Glyceraldehyde 3-phosphate <=> D-Erythrose 4-phosphate + D-Fructose 6-phosphate (R08575, EC 2.2.1.2). Catalysed by transaldolase: fsa (RNZ46_15890).
3) Sedoheptulose 7-phosphate + D-Glyceraldehyde 3-phosphate <=> D-Ribose 5-phosphate + D-Xylulose 5-phosphate. Reaction R01641.
4) D-Xylulose 5-phosphate <=> D-Ribulose 5-phosphate. D-Ribulose 5-phosphate <=> D-Xylulose 5-phosphate (R01529, EC 5.1.3.1). Catalysed by ribulose-phosphate 3-epimerase: rpe (RNZ46_03615).
5) D-Ribulose 5-phosphate <=> D-Ribose 5-phosphate. D-Ribose 5-phosphate <=> D-Ribulose 5-phosphate (R01056, EC 5.3.1.6). Catalysed by ribose 5-phosphate isomerase B: rpiB (RNZ46_07005).

Reaction sequence 2
1) Phosphoenolpyruvate + CO2 <=> Oxaloacetate. Orthophosphate + Oxaloacetate <=> H2O + Phosphoenolpyruvate + CO2 (R00345, EC 4.1.1.31). Catalysed by phosphoenolpyruvate carboxylase: RNZ46_08195.
2) Oxaloacetate <=> (S)-Malate. (S)-Malate + NAD+ <=> Oxaloacetate + NADH + H+ (R00342, EC 1.1.1.37). Catalysed by malate dehydrogenase: mdh (RNZ46_13215).

Reaction sequence 3 (genes listed for only part of it)
1) CO2 + D-Ribulose 1,5-bisphosphate <=> 3-Phospho-D-glycerate. Reaction R00024.
2) 3-Phospho-D-glycerate <=> 3-Phospho-D-glyceroyl phosphate. Reaction R01512.
3) 3-Phospho-D-glyceroyl phosphate <=> D-Glyceraldehyde 3-phosphate. Reaction R01061 or R01063.
4) D-Glyceraldehyde 3-phosphate <=> Glycerone phosphate (R01015, EC 5.3.1.1). Catalysed by triosephosphate isomerase (TIM): tpiA (RNZ46_10710).
5) D-Glyceraldehyde 3-phosphate + Glycerone phosphate <=> D-Fructose 1,6-bisphosphate. D-Fructose 1,6-bisphosphate <=> Glycerone phosphate + D-Glyceraldehyde 3-phosphate (R01068, EC 4.1.2.13). Catalysed by fructose-bisphosphate aldolase, class II: fbaA (RNZ46_09920).
6) D-Fructose 1,6-bisphosphate <=> D-Fructose 6-phosphate. D-Fructose 1,6-bisphosphate + H2O <=> D-Fructose 6-phosphate + Orthophosphate (R00762, EC 3.1.3.11). Catalysed by fructose-1,6-bisphosphatase I: fbp (RNZ46_08155).
7) D-Fructose 6-phosphate + D-Glyceraldehyde 3-phosphate <=> D-Erythrose 4-phosphate + D-Xylulose 5-phosphate. Reaction R01067.
8) D-Erythrose 4-phosphate + Glycerone phosphate <=> Sedoheptulose 1,7-bisphosphate. Sedoheptulose 1,7-bisphosphate <=> Glycerone phosphate + D-Erythrose 4-phosphate (R01829, EC 4.1.2.13). Catalysed by fructose-bisphosphate aldolase, class II: fbaA.
9) From the product of step 7: D-Erythrose 4-phosphate + D-Fructose 6-phosphate <=> Sedoheptulose 7-phosphate + D-Glyceraldehyde 3-phosphate. Reaction R08575 (fsa), as in step 2 of reaction sequence 1.
10) From the product of step 8: Sedoheptulose 1,7-bisphosphate <=> Sedoheptulose 7-phosphate. Reaction R01845.
11) Sedoheptulose 7-phosphate + D-Glyceraldehyde 3-phosphate <=> D-Ribose 5-phosphate + D-Xylulose 5-phosphate. Reaction R01641.
12) D-Ribose 5-phosphate <=> D-Ribulose 5-phosphate. Reaction R01056 (rpiB), as in step 5 of reaction sequence 1.
13) From the product of step 11: D-Xylulose 5-phosphate <=> D-Ribulose 5-phosphate. Reaction R01529 (rpe), as in step 4 of reaction sequence 1.
14) D-Ribulose 5-phosphate <=> D-Ribulose 1,5-bisphosphate. Reaction R01523.

Reaction sequence 4 (genes listed for only part of it)
1) Glycine <=> L-Serine. 5,10-Methylenetetrahydrofolate + Glycine + H2O <=> Tetrahydrofolate + L-Serine (R00945, EC 2.1.2.1). Catalysed by glycine hydroxymethyltransferase: glyA (RNZ46_14200).
2) L-Serine <=> Hydroxypyruvate. L-Serine + Glyoxylate <=> Hydroxypyruvate + Glycine (R00588, EC 2.6.1.45). Catalysed by alanine-glyoxylate transaminase / serine-glyoxylate transaminase / serine-pyruvate transaminase: RNZ46_01180.
3) Hydroxypyruvate <=> D-Glycerate. D-Glycerate + NAD+ <=> Hydroxypyruvate + NADH + H+ (R01388, EC 1.1.1.29). Catalysed by glycerate dehydrogenase: RNZ46_01270.
4) D-Glycerate <=> 2-Phospho-D-glycerate. Reaction R08572.
5) 2-Phospho-D-glycerate <=> Phosphoenolpyruvate. 2-Phospho-D-glycerate <=> Phosphoenolpyruvate + H2O (R00658, EC 4.2.1.11). Catalysed by enolase 1/2/3: eno (RNZ46_09655).
6) Phosphoenolpyruvate <=> Oxaloacetate. Reaction R00345 (RNZ46_08195), as in step 1 of reaction sequence 2.
7) Oxaloacetate <=> (S)-Malate. Reaction R00342 (mdh), as in step 2 of reaction sequence 2.
8) (S)-Malate <=> L-Malyl-CoA. Reaction R01256.
9) L-Malyl-CoA <=> Glyoxylate. Reaction R00473.
10) Glyoxylate <=> Glycine. Reaction R00588 (RNZ46_01180), as in step 2 of reaction sequence 4.

Reaction sequence 5 (genes listed for only part of it)
1) beta-D-Glucose 6-phosphate <=> D-Glucono-1,5-lactone 6-phosphate. Reaction R02736 or R10907.
2) D-Glucono-1,5-lactone 6-phosphate <=> 6-Phospho-D-gluconate. D-Glucono-1,5-lactone 6-phosphate + H2O <=> 6-Phospho-D-gluconate (R02035, EC 3.1.1.31). Catalysed by 6-phosphogluconolactonase: RNZ46_05250.
3) 6-Phospho-D-gluconate <=> D-Ribulose 5-phosphate. Reaction R01528 or R10221.
4) D-Ribulose 5-phosphate <=> D-Xylulose 5-phosphate. Reaction R01529 (rpe), as in step 4 of reaction sequence 1.
5) From the product of step 3: D-Ribulose 5-phosphate <=> D-Ribose 5-phosphate. Reaction R01056 (rpiB), as in step 5 of reaction sequence 1.
6) D-Ribose 5-phosphate + D-Xylulose 5-phosphate <=> Sedoheptulose 7-phosphate + D-Glyceraldehyde 3-phosphate. Reaction R01641.
7) Sedoheptulose 7-phosphate + D-Glyceraldehyde 3-phosphate <=> D-Erythrose 4-phosphate + D-Fructose 6-phosphate. Reaction R08575 (fsa), as in step 2 of reaction sequence 1.
8) D-Erythrose 4-phosphate + D-Xylulose 5-phosphate <=> D-Fructose 6-phosphate + D-Glyceraldehyde 3-phosphate. Reaction R01067.
9) D-Fructose 6-phosphate <=> alpha-D-Glucose 6-phosphate. alpha-D-Glucose 6-phosphate <=> D-Fructose 6-phosphate (R13199, EC 5.3.1.9). Catalysed by glucose-6-phosphate isomerase: pgi (RNZ46_05585).
10) alpha-D-Glucose 6-phosphate <=> beta-D-Glucose 6-phosphate (R02739, EC 5.3.1.9). Catalysed by glucose-6-phosphate isomerase: pgi.

Further reactions
* Acetyl-CoA <=> Malonyl-CoA. ATP + Acetyl-CoA + HCO3- <=> ADP + Orthophosphate + Malonyl-CoA (R00742, EC 6.4.1.2). Catalysed by acetyl-CoA carboxylase, biotin carboxylase subunit: accC (RNZ46_06810), accC (RNZ46_16715); acetyl-CoA carboxylase carboxyl transferase subunit beta: accD (RNZ46_09915); acetyl-CoA carboxylase biotin carboxyl carrier protein: accB (RNZ46_06815).
* Propanoyl-CoA <=> (S)-Methylmalonyl-CoA. ATP + Propanoyl-CoA + HCO3- <=> ADP + Orthophosphate + (S)-Methylmalonyl-CoA (R01859, EC 6.4.1.3). Catalysed by propionyl-CoA carboxylase beta subunit: RNZ46_16720.
* (S)-Methylmalonyl-CoA <=> (R)-Methylmalonyl-CoA. (R)-Methylmalonyl-CoA <=> (S)-Methylmalonyl-CoA (R02765, EC 5.1.99.1). Catalysed by methylmalonyl-CoA/ethylmalonyl-CoA epimerase: mce (RNZ46_06855).
* (R)-Methylmalonyl-CoA <=> Succinyl-CoA (R00833, EC 5.4.99.2). Catalysed by methylmalonyl-CoA mutase: RNZ46_12105.
* Succinate <=> Fumarate. Quinone + Succinate <=> Hydroquinone + Fumarate (R02164, EC 1.3.5.1). Catalysed by succinate dehydrogenase flavoprotein subunit: RNZ46_05825; succinate dehydrogenase cytochrome b subunit: RNZ46_05820.
* Fumarate <=> (S)-Malate. (S)-Malate <=> Fumarate + H2O (R01082, EC 4.2.1.2). Catalysed by fumarate hydratase, class II: fumC (RNZ46_15715).
* Acetoacetyl-CoA <=> Acetyl-CoA. 2 Acetyl-CoA <=> CoA + Acetoacetyl-CoA (R00238, EC 2.3.1.16). Catalysed by acetyl-CoA acyltransferase: RNZ46_10560.
* Succinate <=> Succinyl-CoA. ATP + Succinate + CoA <=> ADP + Orthophosphate + Succinyl-CoA (R00405, EC 6.2.1.5). Catalysed by succinyl-CoA synthetase alpha subunit: sucD (RNZ46_15185); succinyl-CoA synthetase beta subunit: sucC (RNZ46_01425).
* 2-Oxoglutarate <=> Isocitrate. Isocitrate + NADP+ <=> 2-Oxoglutarate + CO2 + NADPH + H+ (R00267, EC 1.1.1.42). Catalysed by isocitrate dehydrogenase: RNZ46_00670.
* (2S)-Ethylmalonyl-CoA <=> (2R)-Ethylmalonyl-CoA (R09979, EC 5.1.99.1). Catalysed by methylmalonyl-CoA/ethylmalonyl-CoA epimerase: mce.
* Isocitrate <=> Oxalosuccinate. Isocitrate + NADP+ <=> Oxalosuccinate + NADPH + H+ (R01899, EC 1.1.1.42). Catalysed by isocitrate dehydrogenase: RNZ46_00670.
* Oxalosuccinate <=> 2-Oxoglutarate. Oxalosuccinate <=> 2-Oxoglutarate + CO2 (R00268, EC 1.1.1.42). Catalysed by isocitrate dehydrogenase: RNZ46_00670.
* 2-Oxoglutarate <=> L-Glutamate. L-Glutamate + NADP+ + H2O <=> 2-Oxoglutarate + Ammonia + NADPH + H+ (R00248, EC 1.4.1.13, 1.4.1.4). Catalysed by glutamate dehydrogenase (NADP+): gdhA (RNZ46_06445); glutamate synthase (NADPH) large chain: gltB (RNZ46_08165).
* 5-Oxopentanoate <=> Glutarate. 5-Oxopentanoate + NAD+ + H2O <=> Glutarate + NADH + H+ (R02401, EC 1.2.1.20). Catalysed by succinate-semialdehyde dehydrogenase / glutarate-semialdehyde dehydrogenase: RNZ46_01200, RNZ46_13640.
* (3S)-3-Hydroxyadipyl-CoA <=> 3-Oxoadipyl-CoA. (3S)-3-Hydroxyadipyl-CoA + NAD+ <=> 3-Oxoadipyl-CoA + NADH + H+ (R06941, EC 1.1.1.157). Catalysed by 3-hydroxybutyryl-CoA dehydrogenase: RNZ46_02025.
* 3-Oxoadipyl-CoA <=> Succinyl-CoA. Succinyl-CoA + Acetyl-CoA <=> CoA + 3-Oxoadipyl-CoA (R00829, EC 2.3.1.16). Catalysed by acetyl-CoA acyltransferase: RNZ46_10560.
* Acetyl phosphate <=> Acetyl-CoA. Acetyl-CoA + Orthophosphate <=> CoA + Acetyl phosphate (R00230, EC 2.3.1.8). Catalysed by phosphate acetyltransferase: pta (RNZ46_04290).
* Acetate <=> Acetyl-CoA. ATP + Acetate + CoA <=> AMP + Diphosphate + Acetyl-CoA (R00235, EC 6.2.1.1). Catalysed by acetyl-CoA synthetase: acs (RNZ46_11945).
* 10-Formyltetrahydrofolate <=> 5,10-Methenyltetrahydrofolate. 5,10-Methenyltetrahydrofolate + H2O <=> 10-Formyltetrahydrofolate + H+ (R01655, EC 3.5.4.9). Catalysed by methylenetetrahydrofolate dehydrogenase (NADP+) / methenyltetrahydrofolate cyclohydrolase: folD (RNZ46_13105).
* 5,10-Methenyltetrahydrofolate <=> 5,10-Methylenetetrahydrofolate. 5,10-Methylenetetrahydrofolate + NADP+ <=> 5,10-Methenyltetrahydrofolate + NADPH (R01220, EC 1.5.1.5). Catalysed by methylenetetrahydrofolate dehydrogenase (NADP+) / methenyltetrahydrofolate cyclohydrolase: folD.
* 5,10-Methylenetetrahydrofolate <=> 5-Methyltetrahydrofolate. 5-Methyltetrahydrofolate + NAD+ <=> 5,10-Methylenetetrahydrofolate + NADH + H+ (R07168, EC 1.5.1.54). Catalysed by methylenetetrahydrofolate reductase (NADH): metF (RNZ46_04310).
* (2R)-3-Sulfolactate <=> 3-Sulfopyruvate. (2R)-3-Sulfolactate + NAD+ <=> 3-Sulfopyruvate + NADH + H+ (R07136, EC 1.1.1.37). Catalysed by malate dehydrogenase: mdh.
* L-Aspartate <=> 4-Phospho-L-aspartate. ATP + L-Aspartate <=> ADP + 4-Phospho-L-aspartate (R00480, EC 2.7.2.4). Catalysed by bifunctional aspartokinase / homoserine dehydrogenase 1: thrA (RNZ46_04395), thrA (RNZ46_14845).
* 5-Carboxymethyl-2-hydroxymuconate <=> 5-Carboxy-2-oxohept-3-enedioate (R04379, EC 5.3.3.10). Catalysed by 5-carboxymethyl-2-hydroxymuconate isomerase: RNZ46_16230.
* 2-Dehydro-3-deoxy-D-gluconate <=> 2-Dehydro-3-deoxy-6-phospho-D-gluconate. ATP + 2-Dehydro-3-deoxy-D-gluconate <=> ADP + 2-Dehydro-3-deoxy-6-phospho-D-gluconate (R01541, EC 2.7.1.45). Catalysed by 2-dehydro-3-deoxygluconokinase: RNZ46_12870.
* D-Fructose 6-phosphate <=> D-Fructose 1,6-bisphosphate. ATP + D-Fructose 6-phosphate <=> ADP + D-Fructose 1,6-bisphosphate (R00756, EC 2.7.1.11). Catalysed by 6-phosphofructokinase 1: pfkA (RNZ46_16070).
* Oxaloacetate <=> Phosphoenolpyruvate. ATP + Oxaloacetate <=> ADP + Phosphoenolpyruvate + CO2 (R00341, EC 4.1.1.49). Catalysed by phosphoenolpyruvate carboxykinase (ATP): pckA (RNZ46_00160), pckA (RNZ46_07810).
* Sulfate <=> Adenylyl sulfate. ATP + Sulfate <=> Diphosphate + Adenylyl sulfate (R00529, EC 2.7.7.4). Catalysed by sulfate adenylyltransferase subunit 1: RNZ46_04355; sulfate adenylyltransferase subunit 2: cysD (RNZ46_04360).
* Nitrite <=> Ammonia. Ammonia + 2 H2O + 6 Ferricytochrome c <=> Nitrite + 6 Ferrocytochrome c + 6 H+ (R05712, EC 1.7.2.2). Catalysed by nitrite reductase (cytochrome c-552): nrfA (RNZ46_14655); cytochrome c nitrite reductase small subunit: nrfH (RNZ46_14650).
* Nitrous oxide <=> Nitrogen. Nitrogen + 2 Ferricytochrome c + H2O <=> Nitrous oxide + 2 Ferrocytochrome c + 2 H+ (R02804, EC 1.7.2.4). Catalysed by nitrous-oxide reductase: nosZ (RNZ46_08460).
* Glycolate <=> Glyoxylate. Glycolate + NAD+ <=> Glyoxylate + NADH + H+ (R00717, EC 1.1.1.29). Catalysed by glycerate dehydrogenase: RNZ46_01270.
* Fumarate + Acetoacetate <=> 4-Fumarylacetoacetate. Acetoacetate + Fumarate <=> 4-Fumarylacetoacetate + H2O (R01364, EC 3.7.1.2). Catalysed by fumarylacetoacetase: fahA (RNZ46_14195).
* Pyruvate <=> Phosphoenolpyruvate. ATP + Pyruvate <=> ADP + Phosphoenolpyruvate (R00200, EC 2.7.1.40). Catalysed by pyruvate kinase: pyk (RNZ46_05965).
* Pyruvate <=> Acetyl-CoA. Pyruvate + CoA + NAD+ <=> Acetyl-CoA + CO2 + NADH + H+ (R00209, EC 1.2.1.104). Catalysed by pyruvate dehydrogenase E1 component subunit alpha: pdhA (RNZ46_03960); pyruvate dehydrogenase E1 component subunit beta: RNZ46_09200; dihydrolipoyl dehydrogenase: lpdA (RNZ46_01840), lpdA (RNZ46_01945); pyruvate dehydrogenase E2 component (dihydrolipoyllysine-residue acetyltransferase): RNZ46_03955.
* Pyruvate <=> Acetyl-CoA. Acetyl-CoA + Formate <=> CoA + Pyruvate (R00212, EC 2.3.1.54). Catalysed by formate C-acetyltransferase: pflB (RNZ46_10585).
* Succinate semialdehyde <=> Succinate. Succinate semialdehyde + NAD+ + H2O <=> Succinate + NADH + H+ (R00713, EC 1.2.1.16). Catalysed by succinate-semialdehyde dehydrogenase / glutarate-semialdehyde dehydrogenase: RNZ46_01200, RNZ46_13640.
* Succinate semialdehyde <=> Succinate. Succinate semialdehyde + NADP+ + H2O <=> Succinate + NADPH + H+ (R00714, EC 1.2.1.16, 1.2.1.79). Catalysed by succinate-semialdehyde dehydrogenase / glutarate-semialdehyde dehydrogenase: RNZ46_01200, RNZ46_13640.
* (S)-3-Hydroxybutanoyl-CoA <=> Acetoacetyl-CoA. (S)-3-Hydroxybutanoyl-CoA + NADP+ <=> Acetoacetyl-CoA + NADPH + H+ (R01976, EC 1.1.1.157). Catalysed by 3-hydroxybutyryl-CoA dehydrogenase: RNZ46_02025.
* L-Glutamate <=> L-Glutamine. 2 L-Glutamate + NADP+ <=> L-Glutamine + 2-Oxoglutarate + NADPH + H+ (R00114, EC 1.4.1.13). Catalysed by glutamate synthase (NADPH) large chain: gltB.
* L-Glutamate <=> 2-Oxoglutarate. L-Glutamate + NAD+ + H2O <=> 2-Oxoglutarate + Ammonia + NADH + H+ (R00243, EC 1.4.1.2). Catalysed by glutamate dehydrogenase: RNZ46_04620.
* 2-Oxoglutarate <=> Succinyl-CoA. 2-Oxoglutarate + CoA + NAD+ <=> Succinyl-CoA + CO2 + NADH + H+ (R08549, EC 1.2.1.105). Catalysed by dihydrolipoyl dehydrogenase: lpdA; 2-oxoglutarate dehydrogenase E2 component (dihydrolipoamide succinyltransferase): odhB (RNZ46_08485).
* L-Glutamate <=> L-Glutamyl-tRNA(Glu). tRNA(Glu) + L-Glutamate + ATP <=> L-Glutamyl-tRNA(Glu) + Diphosphate + AMP (R05578, EC 6.1.1.17). Catalysed by glutamyl-tRNA synthetase: gltX (RNZ46_07090).
* L-Glutamyl-tRNA(Glu) <=> (S)-4-Amino-5-oxopentanoate. L-Glutamyl-tRNA(Glu) + NADPH + H+ <=> (S)-4-Amino-5-oxopentanoate + tRNA(Glu) + NADP+ (R04109, EC 1.2.1.70). Catalysed by glutamyl-tRNA reductase: hemA (RNZ46_08035).
* (S)-4-Amino-5-oxopentanoate <=> 5-Aminolevulinate. 5-Aminolevulinate <=> (S)-4-Amino-5-oxopentanoate (R02272, EC 5.4.3.8). Catalysed by glutamate-1-semialdehyde 2,1-aminomutase: hemL (RNZ46_02320).
* 5-Aminolevulinate <=> Porphobilinogen. 2 5-Aminolevulinate <=> Porphobilinogen + 2 H2O (R00036, EC 4.2.1.24). Catalysed by porphobilinogen synthase: hemB (RNZ46_08065).
* Porphobilinogen <=> Hydroxymethylbilane. 4 Porphobilinogen + H2O <=> Hydroxymethylbilane + 4 Ammonia (R00084, EC 2.5.1.61). Catalysed by hydroxymethylbilane synthase: hemC (RNZ46_08040).
* Uroporphyrinogen III <=> Precorrin 2. 2 S-Adenosyl-L-methionine + Uroporphyrinogen III <=> 2 S-Adenosyl-L-homocysteine + Precorrin 2 (R03194, EC 2.1.1.107). Catalysed by uroporphyrin-III C-methyltransferase: cobA (RNZ46_04345).
* D-Ribose 5-phosphate <=> 5-Phospho-alpha-D-ribose 1-diphosphate. ATP + D-Ribose 5-phosphate <=> AMP + 5-Phospho-alpha-D-ribose 1-diphosphate (R01049, EC 2.7.6.1). Catalysed by ribose-phosphate pyrophosphokinase: RNZ46_07490.
* L-Serine <=> O-Acetyl-L-serine. L-Serine + Acetyl-CoA <=> O-Acetyl-L-serine + CoA (R00586, EC 2.3.1.30). Catalysed by serine O-acetyltransferase: epsC (RNZ46_04330).
* L-Serine <=> 5,10-Methylenetetrahydromethanopterin. L-Serine + 5,6,7,8-Tetrahydromethanopterin <=> 5,10-Methylenetetrahydromethanopterin + Glycine + H2O (R09099, EC 2.1.2.1). Catalysed by glycine hydroxymethyltransferase: glyA.
* 2-Phospho-D-glycerate <=> 3-Phospho-D-glycerate (R01518, EC 5.4.2.12). Catalysed by 2,3-bisphosphoglycerate-independent phosphoglycerate mutase: gpmI (RNZ46_10110).
* alpha-D-Glucose 6-phosphate <=> beta-D-Fructose 6-phosphate (R02740, EC 5.3.1.9). Catalysed by glucose-6-phosphate isomerase: pgi.
* Formaldehyde <=> Formate. Formaldehyde + NAD+ + H2O <=> Formate + NADH + H+ (R00604, EC 1.2.1.46). Catalysed by glutathione-independent formaldehyde dehydrogenase: fdhA (RNZ46_04840).
* L-Aspartate 4-semialdehyde <=> (2S,4S)-4-Hydroxy-2,3,4,5-tetrahydrodipicolinate. L-Aspartate 4-semialdehyde + Pyruvate <=> (2S,4S)-4-Hydroxy-2,3,4,5-tetrahydrodipicolinate + H2O (R10147, EC 4.3.3.7). Catalysed by 4-hydroxy-tetrahydrodipicolinate synthase: dapA (RNZ46_16815).
* 3-Oxopimeloyl-CoA <=> Glutaryl-CoA. 3-Oxopimeloyl-CoA + CoA <=> Glutaryl-CoA + Acetyl-CoA (R05586, EC 2.3.1.16). Catalysed by acetyl-CoA acyltransferase: RNZ46_10560.
* Urea <=> HCO3- + Ammonia. Urea + 2 H2O <=> HCO3- + 2 Ammonia (R13420, EC 3.5.1.5). Catalysed by urease subunit alpha: ureC (RNZ46_04685); urease subunit gamma: ureA (RNZ46_04695).
* 3'-Phosphoadenylyl sulfate <=> Adenylyl sulfate. 3'-Phosphoadenylyl sulfate + H2O <=> Adenylyl sulfate + Orthophosphate (R00508, EC 3.1.3.7). Catalysed by bifunctional oligoribonuclease and PAP phosphatase NrnA: RNZ46_11980.
* O-Phospho-L-serine <=> L-Serine. O-Phospho-L-serine + H2O <=> L-Serine + Orthophosphate (R00582, EC 3.1.3.3). Catalysed by phosphoserine phosphatase: serB (RNZ46_16000).
* D-Fructose 1-phosphate <=> Glycerone phosphate. D-Fructose 1-phosphate <=> Glycerone phosphate + D-Glyceraldehyde (R02568, EC 4.1.2.13). Catalysed by fructose-bisphosphate aldolase, class II: fbaA.
* D-Glucose 1-phosphate <=> alpha-D-Glucose. D-Glucose 1-phosphate + H2O <=> alpha-D-Glucose + Orthophosphate (R00947, EC 3.1.3.10). Catalysed by glucose-1-phosphatase: RNZ46_16885.
* alpha-D-Glucose <=> beta-D-Glucose (R01602, EC 5.1.3.3). Catalysed by aldose 1-epimerase: RNZ46_03640.
* beta-D-Glucose <=> beta-D-Glucose 6-phosphate. ATP + beta-D-Glucose <=> ADP + beta-D-Glucose 6-phosphate (R01600, EC 2.7.1.2). Catalysed by glucokinase: RNZ46_14245.
* alpha-D-Glucose <=> alpha-D-Glucose 6-phosphate. ATP + alpha-D-Glucose <=> ADP + alpha-D-Glucose 6-phosphate (R01786, EC 2.7.1.2). Catalysed by glucokinase: RNZ46_14245.
* Pyridoxamine <=> Pyridoxal. Pyridoxamine + H2O + Oxygen <=> Pyridoxal + Ammonia + Hydrogen peroxide (R01710, EC 1.4.3.5). Catalysed by pyridoxamine 5'-phosphate oxidase: pdxH (RNZ46_13750).
* Pyridoxine <=> Pyridoxal. Pyridoxine + Oxygen <=> Pyridoxal + Hydrogen peroxide (R01711, EC 1.4.3.5). Catalysed by pyridoxamine 5'-phosphate oxidase: pdxH.
* L-Homoserine <=> O-Phospho-L-homoserine. ATP + L-Homoserine <=> ADP + O-Phospho-L-homoserine (R01771, EC 2.7.1.39). Catalysed by homoserine kinase: RNZ46_14840.
* O-Phospho-L-homoserine <=> L-Threonine. O-Phospho-L-homoserine + H2O <=> L-Threonine + Orthophosphate (R01466, EC 4.2.3.1). Catalysed by threonine synthase: thrC (RNZ46_14835).
* L-Homoserine <=> L-Aspartate 4-semialdehyde. L-Homoserine + NAD+ <=> L-Aspartate 4-semialdehyde + NADH + H+ (R01773, EC 1.1.1.3). Catalysed by bifunctional aspartokinase / homoserine dehydrogenase 1: thrA.
* L-Homoserine <=> L-Aspartate 4-semialdehyde. L-Homoserine + NADP+ <=> L-Aspartate 4-semialdehyde + NADPH + H+ (R01775, EC 1.1.1.3). Catalysed by bifunctional aspartokinase / homoserine dehydrogenase 1: thrA.
* LL-2,6-Diaminoheptanedioate <=> meso-2,6-Diaminoheptanedioate (R02735, EC 5.1.1.7). Catalysed by diaminopimelate epimerase: dapF (RNZ46_00045).
* meso-2,6-Diaminoheptanedioate <=> L-Lysine. meso-2,6-Diaminoheptanedioate <=> L-Lysine + CO2 (R00451, EC 4.1.1.20). Catalysed by diaminopimelate decarboxylase: lysA (RNZ46_01430).
* D-Allose 6-phosphate <=> D-Allulose 6-phosphate (R09030, EC 5.3.1.6). Catalysed by ribose 5-phosphate isomerase B: rpiB.
* 7-Methyl-3-oxo-6-octenoyl-CoA <=> 5-Methylhex-4-enoyl-CoA + Acetyl-CoA. 7-Methyl-3-oxo-6-octenoyl-CoA + CoA <=> 5-Methylhex-4-enoyl-CoA + Acetyl-CoA (R08091, EC 2.3.1.16). Catalysed by acetyl-CoA acyltransferase: RNZ46_10560.
* 5-Methyl-3-oxo-4-hexenoyl-CoA <=> 3-Methylcrotonyl-CoA. 5-Methyl-3-oxo-4-hexenoyl-CoA + CoA <=> 3-Methylcrotonyl-CoA + Acetyl-CoA (R08095, EC 2.3.1.16). Catalysed by acetyl-CoA acyltransferase: RNZ46_10560.
* O-Phospho-L-serine <=> 3-Phosphonooxypyruvate. O-Phospho-L-serine + 2-Oxoglutarate <=> 3-Phosphonooxypyruvate + L-Glutamate (R04173, EC 2.6.1.52). Catalysed by phosphoserine aminotransferase: serC (RNZ46_02135).
* 2,3,4,5-Tetrahydrodipicolinate <=> (2S,4S)-4-Hydroxy-2,3,4,5-tetrahydrodipicolinate. 2,3,4,5-Tetrahydrodipicolinate + NAD+ + H2O <=> (2S,4S)-4-Hydroxy-2,3,4,5-tetrahydrodipicolinate + NADH + H+ (R04198, EC 1.17.1.8). Catalysed by 4-hydroxy-tetrahydrodipicolinate reductase: dapB (RNZ46_12065).
* 2,3,4,5-Tetrahydrodipicolinate <=> (2S,4S)-4-Hydroxy-2,3,4,5-tetrahydrodipicolinate. 2,3,4,5-Tetrahydrodipicolinate + NADP+ + H2O <=> (2S,4S)-4-Hydroxy-2,3,4,5-tetrahydrodipicolinate + NADPH + H+ (R04199, EC 1.17.1.8). Catalysed by 4-hydroxy-tetrahydrodipicolinate reductase: dapB.
* N-Succinyl-LL-2,6-diaminoheptanedioate <=> N-Succinyl-2-L-amino-6-oxoheptanedioate. N-Succinyl-LL-2,6-diaminoheptanedioate + 2-Oxoglutarate <=> N-Succinyl-2-L-amino-6-oxoheptanedioate + L-Glutamate (R04475, EC 2.6.1.17). Catalysed by acetylornithine/N-succinyldiaminopimelate aminotransferase: RNZ46_11555.
* Benzoylacetyl-CoA <=> Benzoyl-CoA. Benzoylacetyl-CoA + CoA <=> Benzoyl-CoA + Acetyl-CoA (R05506, EC 2.3.1.16). Catalysed by acetyl-CoA acyltransferase: RNZ46_10560.
* L-Fucono-1,5-lactone <=> L-Fuconate. L-Fucono-1,5-lactone + H2O <=> L-Fuconate (R10689, EC 3.1.1.120). Catalysed by L-fucono-1,5-lactonase: RNZ46_11860.
* 3,24-Dioxocholest-4-en-26-oyl-CoA <=> 3-Oxochol-4-en-24-oyl-CoA. 3,24-Dioxocholest-4-en-26-oyl-CoA + CoA <=> 3-Oxochol-4-en-24-oyl-CoA + Propanoyl-CoA (R13467, EC 2.3.1.16). Catalysed by acetyl-CoA acyltransferase: RNZ46_10560.
* 3,22-Dioxochol-4-en-24-oyl-CoA <=> 3-Oxopregnene-20-carboxyl-CoA. 3,22-Dioxochol-4-en-24-oyl-CoA + CoA <=> 3-Oxopregnene-20-carboxyl-CoA + Acetyl-CoA (R13471, EC 2.3.1.16). Catalysed by acetyl-CoA acyltransferase: RNZ46_10560.
* 3-[(3aS,4S,5R,7aS)-5-Hydroxy-7a-methyl-1-oxooctahydro-1H-inden-4-yl]-3-oxopropanoyl-CoA <=> (3aS,4S,5R,7aS)-5-Hydroxy-7a-methyl-1-oxooctahydro-1H-indene-4-carboxyl-CoA + Acetyl-CoA. 3-[(3aS,4S,5R,7aS)-5-Hydroxy-7a-methyl-1-oxooctahydro-1H-inden-4-yl]-3-oxopropanoyl-CoA + CoA <=> (3aS,4S,5R,7aS)-5-Hydroxy-7a-methyl-1-oxooctahydro-1H-indene-4-carboxyl-CoA + Acetyl-CoA (R13479, EC 2.3.1.16). Catalysed by acetyl-CoA acyltransferase: RNZ46_10560.
* 9-Carboxy-6-methyl-3,7-dioxononanoyl-CoA <=> 7-Carboxy-4-methyl-5-oxoheptanoyl-CoA. 9-Carboxy-6-methyl-3,7-dioxononanoyl-CoA + CoA <=> 7-Carboxy-4-methyl-5-oxoheptanoyl-CoA + Acetyl-CoA (R13483, EC 2.3.1.16). Catalysed by acetyl-CoA acyltransferase: RNZ46_10560.

Other genes on the map
* kduI (RNZ46_12795): 4-deoxy-L-threo-5-hexosulose-uronate ketol-isomerase [K01815; EC 5.3.1.17]

This pathway is Microbial metabolism in diverse environments - Hwangdonia lutea.
KEGG pathway hws01120
Class: Pathway map

Modules complete in this genome
* Pentose phosphate pathway, non-oxidative phase, fructose-6P => ribose-5P (M00007)
* Phosphate acetyltransferase-acetate kinase pathway, acetyl-CoA => acetate (M00579)
* CAM (Crassulacean acid metabolism), dark (M00168)
